Path2Models BMID000000140970: Valine, leucine and isoleucine biosynthesis
Organism: Methanosaeta concilii (strain ATCC 5969 / DSM 3671 / JCM 10134 / NBRC 103675 / OCM 69 / GP-6)
25 reactions and 24 genes.
The model assigns no subsystems; reactions are grouped by the KEGG pathway of their KEGG reaction, so a group may be only a fragment of its pathway. Arrows are two-way because the pipeline did not curate directions.

1. R03898, EC 4.2.1.35
   H2O + citraconate(2-) <-> D-erythro-3-methylmalate(2-)  (intracellular)
   Genes: MCON_RS05655 [MCON_1320] or MCON_RS08260 [MCON_1922]

2. (2R,3S)-3-methylmalate:NAD+ oxidoreductase, EC 1.1.1.85, 1.1.1.n5
   NADH(2-) + CO(2) + 2-oxobutanoate <-> D-erythro-3-methylmalate(2-) + NAD(+)  (intracellular)
   Genes: MCON_RS05445 [MCON_1272]

3. 3-Isopropylmalate:NAD+ oxidoreductase, EC 1.1.1.85
   H(+) + NADH(2-) + (2S)-2-isopropyl-3-oxosuccinate(2-) <-> NAD(+) + (2R,3S)-3-isopropylmalate(2-)  (intracellular)
   Genes: MCON_RS05445 [MCON_1272] or MetaCyc_GHHN_1078_MONOMER

4. 3-Isopropylmalate hydro-lyase, EC 4.2.1.33
   (2R,3S)-3-isopropylmalate(2-) <-> 2-isopropylmaleate(2-) + H2O  (intracellular)
   Genes: MCON_RS05655 [MCON_1320] or MCON_RS08260 [MCON_1922] or MetaCyc_GHHN_1077_MONOMER or MetaCyc_GHHN_1117_MONOMER or MetaCyc_GHHN_1621_MONOMER or MetaCyc_GHHN_381_MONOMER

5. 2-Isopropylmalate hydro-lyase, EC 4.2.1.33
   (2S)-2-isopropylmalate(2-) <-> 2-isopropylmaleate(2-) + H2O  (intracellular)
   Genes: MCON_RS05655 [MCON_1320] or MCON_RS08260 [MCON_1922] or MetaCyc_GHHN_1077_MONOMER or MetaCyc_GHHN_1117_MONOMER or MetaCyc_GHHN_1621_MONOMER or MetaCyc_GHHN_381_MONOMER

6. L-leucine:NAD+ oxidoreductase (deaminating), EC 1.4.1.9
   H(+) + NADH(2-) + NH4(+) + 4-methyl-2-oxopentanoate <-> L-leucine zwitterion + H2O + NAD(+)  (intracellular)
   Genes: ilvE [MCON_2293]

7. L-Leucine:2-oxoglutarate aminotransferase, EC 2.6.1.42, 2.6.1.6, 2.6.1.67
   4-methyl-2-oxopentanoate + L-glutamate <-> L-leucine zwitterion + 2-oxoglutarate  (intracellular)
   Genes: ilvE [MCON_2293] or MetaCyc_GHHN_1912_MONOMER

8. L-Valine:2-oxoglutarate aminotransferase, EC 2.6.1.42, 2.6.1.6
   3-methyl-2-oxobutanoate + L-glutamate <-> L-valine zwitterion + 2-oxoglutarate  (intracellular)
   Genes: ilvE [MCON_2293] or MetaCyc_GHHN_1912_MONOMER

9. L-Isoleucine:2-oxoglutarate aminotransferase, EC 2.6.1.42, 2.6.1.67
   2-oxoglutarate + L-isoleucine zwitterion <-> (S)-3-methyl-2-oxovalerate + L-glutamate  (intracellular)
   Genes: ilvE [MCON_2293] or MetaCyc_GHHN_1912_MONOMER

10. (R)-2,3-Dihydroxy-3-methylpentanoate hydro-lyase, EC 4.2.1.9
   H2O + (S)-3-methyl-2-oxovalerate <-> (2R,3R)-2,3-dihydroxy-3-methylpentanoate  (intracellular)
   Genes: ilvD [MCON_1149] or MetaCyc_GHHN_979_MONOMER

11. (R)-2,3-Dihydroxy-3-methylpentanoate:NADP+ oxidoreductase (isomerizing), EC 1.1.1.86
   H(+) + (R)-3-hydroxy-3-methyl-2-oxopentanoate + NADPH <-> (2R,3R)-2,3-dihydroxy-3-methylpentanoate + NADP(+)  (intracellular)
   Genes: ilvC [MCON_0412]

12. (R)-2,3-Dihydroxy-3-methylbutanoate:NADP+ oxidoreductase (isomerizing), EC 1.1.1.86
   H(+) + 3-hydroxy-3-methyl-2-oxobutanoate + NADPH <-> NADP(+) + 2,3-dihydroxy-3-methylbutanoate  (intracellular)
   Genes: ilvC [MCON_0412]

13. 2,3-Dihydroxy-3-methylbutanoate hydro-lyase, EC 4.2.1.9
   2,3-dihydroxy-3-methylbutanoate <-> H2O + 3-methyl-2-oxobutanoate  (intracellular)
   Genes: ilvD [MCON_1149] or MetaCyc_GHHN_979_MONOMER

14. acetyl-CoA:3-methyl-2-oxobutanoate C-acetyltransferase (thioester-hydrolysing, carboxymethyl-forming), EC 2.3.3.13, 4.1.3.12
   H2O + acetyl-CoA(4-) + 3-methyl-2-oxobutanoate <-> H(+) + CoA + (2S)-2-isopropylmalate(2-)  (intracellular)
   Genes: MCON_RS10545 [MCON_2483] or MetaCyc_GHHN_2149_MONOMER

15. L-Valine:pyruvate aminotransferase, EC 2.6.1.66
   3-methyl-2-oxobutanoate + L-alanine zwitterion <-> L-valine zwitterion + pyruvate  (intracellular)
   Genes: ilvE [MCON_2293]

16. R07399, EC 2.3.1.182
   H2O + acetyl-CoA(4-) + pyruvate <-> H(+) + CoA + D-citramalate(2-)  (intracellular)
   Genes: MCON_RS01750 [MCON_0409] or MetaCyc_GHHN_2060_MONOMER or MetaCyc_GHHN_351_MONOMER

17. (R)-2-Methylmalate hydro-lyase, EC 4.2.1.35
   H2O + citraconate(2-) <-> D-citramalate(2-)  (intracellular)
   Genes: MCON_RS05655 [MCON_1320] or MCON_RS08260 [MCON_1922] or MetaCyc_GHHN_1117_MONOMER

18. pyruvate:2-oxobutanoate acetaldehydetransferase (decarboxylating), EC 2.2.1.6, 4.1.3.18
   H(+) + 2-oxobutanoate + pyruvate <-> (S)-2-hydroxy-2-ethyl-3-oxobutanoate + CO(2)  (intracellular)
   Genes: MCON_RS01755 [MCON_0410] or ilvN [MCON_0411] or MetaCyc_GHHN_353_MONOMER or MetaCyc_GHHN_352_MONOMER

19. (S)-2-Aceto-2-hydroxybutanoate:NADP+ oxidoreductase (isomerizing), EC 1.1.1.86, 5.4.99.3
   (S)-2-hydroxy-2-ethyl-3-oxobutanoate <-> (R)-3-hydroxy-3-methyl-2-oxopentanoate  (intracellular)
   Genes: ilvC [MCON_0412]

20. pyruvate:pyruvate acetaldehydetransferase (decarboxylating), EC 2.2.1.6, 4.1.3.18
   H(+) + 2 pyruvate <-> CO(2) + 2-acetyllactate  (intracellular)
   Genes: MCON_RS01755 [MCON_0410] or ilvN [MCON_0411] or MetaCyc_GHHN_353_MONOMER or MetaCyc_GHHN_352_MONOMER

21. 2-Acetolactate methylmutase, EC 1.1.1.86, 5.4.99.3
   3-hydroxy-3-methyl-2-oxobutanoate <-> 2-acetyllactate  (intracellular)
   Genes: ilvC [MCON_0412]

22. R01652, EC 1.1.1.85
   H(+) + (2S)-2-isopropyl-3-oxosuccinate(2-) <-> CO(2) + 4-methyl-2-oxopentanoate  (intracellular)
   Genes: MCON_RS05445 [MCON_1272]

23. L-Valine:NAD+ oxidoreductase(deaminating), EC 1.4.1.23, 1.4.1.9
   H(+) + NADH(2-) + NH4(+) + 3-methyl-2-oxobutanoate <-> L-valine zwitterion + H2O + NAD(+)  (intracellular)
   Genes: ilvE [MCON_2293]

24. L-Isoleucine:NAD+ oxidoreductase(deaminating), EC 1.4.1.9
   H2O + L-isoleucine zwitterion + NAD(+) <-> H(+) + NADH(2-) + NH4(+) + (S)-3-methyl-2-oxovalerate  (intracellular)
   Genes: ilvE [MCON_2293]

25. L-threonine ammonia-lyase (2-oxobutanoate-forming), EC 4.3.1.19
   NH4(+) + 2-oxobutanoate <-> L-threonine zwitterion  (intracellular)
   Genes: ilvA [MCON_0330] or MetaCyc_GHHN_277_MONOMER

Genes: ilvA, MetaCyc_GHHN_277_MONOMER, ilvE, MetaCyc_GHHN_1912_MONOMER, MCON_RS01750, MetaCyc_GHHN_2060_MONOMER, MetaCyc_GHHN_351_MONOMER, MCON_RS05655, MCON_RS08260, MCON_RS05445, ilvC, MetaCyc_GHHN_1077_MONOMER, MetaCyc_GHHN_1117_MONOMER, MetaCyc_GHHN_1621_MONOMER, MetaCyc_GHHN_381_MONOMER, MetaCyc_GHHN_1078_MONOMER, MCON_RS10545, MetaCyc_GHHN_2149_MONOMER, ilvD, MetaCyc_GHHN_979_MONOMER, MCON_RS01755, ilvN, MetaCyc_GHHN_353_MONOMER, MetaCyc_GHHN_352_MONOMER